Pathway: Nucleotide metabolism - Protaetiibacter larvae
KEGG pathway lyk01232
Organism: Protaetiibacter larvae (Prokaryotes > Bacteria > Actinomycetota > Protaetiibacter)
The steps and any description are KEGG's general ones. This genome's genes are matched to them by orthology.
Class: Pathway map

[Deoxyribonucleotide biosynthesis, ADP/GDP/CDP/UDP => dATP/dGTP/dCTP/dUTP (module M00053, complete in this genome)]
Step 1: ADP => dADP. dADP + Thioredoxin disulfide + H2O <=> Thioredoxin + ADP (R02017, EC 1.17.4.1). Catalysed by ribonucleoside-diphosphate reductase alpha chain: FLP23_05110; ribonucleoside-diphosphate reductase beta chain: FLP23_05115.
Step 2: dADP <=> dATP. ATP + dADP <=> ADP + dATP (R01137, EC 2.7.4.6). Catalysed by nucleoside-diphosphate kinase: FLP23_06730.
Step 3: New starting compound: GDP => dGDP. dGDP + Thioredoxin disulfide + H2O <=> GDP + Thioredoxin (R02019, EC 1.17.4.1). Catalysed by ribonucleoside-diphosphate reductase alpha chain: FLP23_05110; ribonucleoside-diphosphate reductase beta chain: FLP23_05115.
Step 4: dGDP <=> dGTP. ATP + dGDP <=> ADP + dGTP (R01857, EC 2.7.4.6). Catalysed by nucleoside-diphosphate kinase: FLP23_06730.
Step 5: New starting compound: CDP => dCDP. dCDP + Thioredoxin disulfide + H2O <=> Thioredoxin + CDP (R02024, EC 1.17.4.1). Catalysed by ribonucleoside-diphosphate reductase alpha chain: FLP23_05110; ribonucleoside-diphosphate reductase beta chain: FLP23_05115.
Step 6: dCDP <=> dCTP. ATP + dCDP <=> ADP + dCTP (R02326, EC 2.7.4.6). Catalysed by nucleoside-diphosphate kinase: FLP23_06730.
Step 7: New starting compound: UDP <=> dUDP. dUDP + Thioredoxin disulfide + H2O <=> Thioredoxin + UDP (R02018, EC 1.17.4.1). Catalysed by ribonucleoside-diphosphate reductase alpha chain: FLP23_05110; ribonucleoside-diphosphate reductase beta chain: FLP23_05115.
Step 8: dUDP <=> dUTP. ATP + dUDP <=> ADP + dUTP (R02331, EC 2.7.4.6). Catalysed by nucleoside-diphosphate kinase: FLP23_06730.

[Pyrimidine deoxyribonucleotide biosynthesis, UDP => dTTP (module M00938, complete in this genome)]
Step 1: UDP <=> dUDP. Reaction R02018 (FLP23_05110, FLP23_05115), as in step 7 of module M00053.
Step 2: dUDP <=> dUTP. Reaction R02331 (FLP23_06730), as in step 8 of module M00053.
Step 3: dUTP => dUMP. dUTP + H2O <=> dUMP + Diphosphate (R02100, EC 3.6.1.23). Catalysed by dUTP diphosphatase: FLP23_09255.
Step 4: dUMP => dTMP. 5,10-Methylenetetrahydrofolate + dUMP + NADPH + H+ <=> Tetrahydrofolate + dTMP + NADP+ (R06613, EC 2.1.1.148). Catalysed by thymidylate synthase (FAD): FLP23_07440.
Step 5: dTMP => dTDP. ATP + dTMP <=> ADP + dTDP (R02094, EC 2.7.4.9). Catalysed by dTMP kinase: tmk (FLP23_00840).
Step 6: dTDP <=> dTTP. ATP + dTDP <=> ADP + dTTP (R02093, EC 2.7.4.6). Catalysed by nucleoside-diphosphate kinase: FLP23_06730.

[Guanine ribonucleotide biosynthesis, IMP => GDP,GTP (module M00050, complete in this genome)]
Step 1: IMP => Xanthosine 5'-phosphate. IMP + NAD+ + H2O <=> Xanthosine 5'-phosphate + NADH + H+ (R01130, EC 1.1.1.205). Catalysed by IMP dehydrogenase: guaB (FLP23_04255), FLP23_04265.
Step 2: Xanthosine 5'-phosphate => GMP. ATP + Xanthosine 5'-phosphate + Ammonia <=> AMP + Diphosphate + GMP (R01230, EC 6.3.5.2). Catalysed by GMP synthase (glutamine-hydrolysing): guaA (FLP23_04295). Alternatively: ATP + Xanthosine 5'-phosphate + L-Glutamine + H2O <=> AMP + Diphosphate + GMP + L-Glutamate (R01231, EC 6.3.5.2). Catalysed by GMP synthase (glutamine-hydrolysing): guaA.
Step 3: GMP <=> GDP. ATP + GMP <=> ADP + GDP (R00332, EC 2.7.4.8). Catalysed by guanylate kinase: FLP23_08925.
Step 4: GDP <=> GTP. ATP + GDP <=> ADP + GTP (R00330, EC 2.7.4.6). Catalysed by nucleoside-diphosphate kinase: FLP23_06730.

[Pyrimidine ribonucleotide biosynthesis, UMP => UDP/UTP,CDP/CTP (module M00052, complete in this genome)]
Step 1: UMP <=> UDP. ATP + UMP <=> ADP + UDP (R00158, EC 2.7.4.22). Catalysed by uridylate kinase: FLP23_11365.
Step 2: UDP <=> UTP. ATP + UDP <=> ADP + UTP (R00156, EC 2.7.4.6). Catalysed by nucleoside-diphosphate kinase: FLP23_06730.
Step 3: UTP => CTP. ATP + UTP + Ammonia <=> ADP + Orthophosphate + CTP (R00571, EC 6.3.4.2). Catalysed by CTP synthase: FLP23_07755. Alternatively: ATP + UTP + L-Glutamine + H2O <=> ADP + Orthophosphate + CTP + L-Glutamate (R00573, EC 6.3.4.2). Catalysed by CTP synthase: FLP23_07755.
Step 4: CTP <=> CDP. ATP + CDP <=> ADP + CTP (R00570, EC 2.7.4.6). Catalysed by nucleoside-diphosphate kinase: FLP23_06730.

[Adenine ribonucleotide biosynthesis, IMP => ADP,ATP (module M00049, complete in this genome)]
Step 1: IMP => N6-(1,2-Dicarboxyethyl)-AMP. GTP + IMP + L-Aspartate <=> GDP + Orthophosphate + N6-(1,2-Dicarboxyethyl)-AMP (R01135, EC 6.3.4.4). Catalysed by adenylosuccinate synthase: FLP23_03280.
Step 2: N6-(1,2-Dicarboxyethyl)-AMP => AMP. N6-(1,2-Dicarboxyethyl)-AMP <=> Fumarate + AMP (R01083, EC 4.3.2.2). Catalysed by adenylosuccinate lyase: purB (FLP23_02730).
Step 3: AMP <=> ADP. ATP + AMP <=> 2 ADP (R00127, EC 2.7.4.3). Catalysed by adenylate kinase: FLP23_04095.
Step 4: ADP <=> ATP. ATP + NDP <=> ADP + Nucleoside triphosphate (R00331, EC 2.7.4.6). Catalysed by nucleoside-diphosphate kinase: FLP23_06730.

[Adenine ribonucleotide degradation, AMP => Urate (module M00958, partly present)]
Step 1: AMP => IMP. Reaction R00181. No gene is listed for this step.
Step 2: IMP => Inosine. IMP + H2O <=> Inosine + Orthophosphate (R01126, EC 3.1.3.5). Catalysed by 5'-nucleotidase: FLP23_03250.
Step 3: From the substrate of step 1: AMP => Adenosine. AMP + H2O <=> Adenosine + Orthophosphate (R00183, EC 3.1.3.5). Catalysed by 5'-nucleotidase: FLP23_03250.
Step 4: Adenosine => Inosine. Adenosine + H2O <=> Inosine + Ammonia (R01560, EC 3.5.4.4). Catalysed by adenosine deaminase: FLP23_00630.
Step 5: Inosine <=> Hypoxanthine. Inosine + Orthophosphate <=> Hypoxanthine + alpha-D-Ribose 1-phosphate (R01863, EC 2.4.2.1). Catalysed by purine-nucleoside phosphorylase: FLP23_00610.
Step 6: Hypoxanthine => Xanthine. Reaction R01768 or R01769. No gene is listed for this step.
Step 7: Xanthine => Urate. Reaction R02103 or R02107. No gene is listed for this step.

[Guanine ribonucleotide degradation, GMP => Urate (module M00959, partly present)]
Step 1: GMP => Guanosine. GMP + H2O <=> Guanosine + Orthophosphate (R01227, EC 3.1.3.5). Catalysed by 5'-nucleotidase: FLP23_03250.
Step 2: Guanosine <=> Guanine. Guanosine + Orthophosphate <=> Guanine + alpha-D-Ribose 1-phosphate (R02147, EC 2.4.2.1). Catalysed by purine-nucleoside phosphorylase: FLP23_00610.
Step 3: Guanine => Xanthine. Reaction R01676. No gene is listed for this step.
Step 4: Xanthine => Urate. Reaction R02103 or R02107. No gene is listed for this step.

[Further reactions]
- Adenine <=> AMP. AMP + Diphosphate <=> Adenine + 5-Phospho-alpha-D-ribose 1-diphosphate (R00190, EC 2.4.2.7). Catalysed by adenine phosphoribosyltransferase: FLP23_07845.
- Hypoxanthine => IMP. IMP + Diphosphate <=> Hypoxanthine + 5-Phospho-alpha-D-ribose 1-diphosphate (R01132, EC 2.4.2.8). Catalysed by hypoxanthine phosphoribosyltransferase: hpt (FLP23_03590).
- GMP => IMP. IMP + Ammonia + NADP+ <=> GMP + NADPH + H+ (R01134, EC 1.7.1.7). Catalysed by GMP reductase: FLP23_10660.
- dGTP => Deoxyguanosine. dGTP + H2O <=> Deoxyguanosine + Triphosphate (R01856, EC 3.1.5.1). Catalysed by dGTPase: FLP23_09645.
- dGMP => Deoxyguanosine. dGMP + H2O <=> Deoxyguanosine + Orthophosphate (R01968, EC 3.1.3.5). Catalysed by 5'-nucleotidase: FLP23_03250.
- Deoxyguanosine <=> Guanine. Deoxyguanosine + Orthophosphate <=> Guanine + 2-Deoxy-D-ribose 1-phosphate (R01969, EC 2.4.2.1). Catalysed by purine-nucleoside phosphorylase: FLP23_00610.
- Guanine => GMP. GMP + Diphosphate <=> Guanine + 5-Phospho-alpha-D-ribose 1-diphosphate (R01229, EC 2.4.2.8). Catalysed by hypoxanthine phosphoribosyltransferase: hpt.
- dGMP <=> dGDP. ATP + dGMP <=> ADP + dGDP (R02090, EC 2.7.4.8). Catalysed by guanylate kinase: FLP23_08925.
- Uracil => UMP. UMP + Diphosphate <=> Uracil + 5-Phospho-alpha-D-ribose 1-diphosphate (R00966, EC 2.4.2.9). Catalysed by uracil phosphoribosyltransferase: FLP23_01735; pyrimidine operon attenuation protein / uracil phosphoribosyltransferase: pyrR (FLP23_08960).
- UMP => Uridine. UMP + H2O <=> Uridine + Orthophosphate (R00963, EC 3.1.3.5). Catalysed by 5'-nucleotidase: FLP23_03250.
- Uridine => UMP. ATP + Uridine <=> ADP + UMP (R00964, EC 2.7.1.48). Catalysed by uridine kinase: FLP23_10065.
- Uridine => UMP. GTP + Uridine <=> GDP + UMP (R00968, EC 2.7.1.48). Catalysed by uridine kinase: FLP23_10065.
- CMP => Cytidine. CMP + H2O <=> Cytidine + Orthophosphate (R00511, EC 3.1.3.5). Catalysed by 5'-nucleotidase: FLP23_03250.
- Cytidine => CMP. ATP + Cytidine <=> ADP + CMP (R00513, EC 2.7.1.48). Catalysed by uridine kinase: FLP23_10065.
- CMP <=> CDP. ATP + CMP <=> ADP + CDP (R00512, EC 2.7.4.25). Catalysed by CMP/dCMP kinase: cmk (FLP23_07795).
- Cytidine => CMP. GTP + Cytidine <=> GDP + CMP (R00517, EC 2.7.1.48). Catalysed by uridine kinase: FLP23_10065.
- Cytidine => Uridine. Cytidine + H2O <=> Uridine + Ammonia (R01878, EC 3.5.4.5). Catalysed by cytidine deaminase: FLP23_00645.
- dUMP => dUDP. ATP + dUMP <=> ADP + dUDP (R02098, EC 2.7.4.9). Catalysed by dTMP kinase: tmk.
- dUMP => Deoxyuridine. dUMP + H2O <=> Deoxyuridine + Orthophosphate (R02102, EC 3.1.3.5). Catalysed by 5'-nucleotidase: FLP23_03250.
- Deoxyuridine => dUMP. ATP + Deoxyuridine <=> ADP + dUMP (R02099, EC 2.7.1.21). Catalysed by thymidine kinase: FLP23_00915.
- dCMP => Deoxycytidine. dCMP + H2O <=> Deoxycytidine + Orthophosphate (R01664, EC 3.1.3.5). Catalysed by 5'-nucleotidase: FLP23_03250.
- dCMP <=> dCDP. ATP + dCMP <=> ADP + dCDP (R01665, EC 2.7.4.25). Catalysed by CMP/dCMP kinase: cmk.
- Deoxycytidine => Deoxyuridine. Deoxycytidine + H2O <=> Deoxyuridine + Ammonia (R02485, EC 3.5.4.5). Catalysed by cytidine deaminase: FLP23_00645.
- dCTP => dUTP. dCTP + H2O <=> dUTP + Ammonia (R02325, EC 3.5.4.13). Catalysed by dCTP deaminase: FLP23_02610.
- dTMP => Thymidine. dTMP + H2O <=> Thymidine + Orthophosphate (R01569, EC 3.1.3.5). Catalysed by 5'-nucleotidase: FLP23_03250.
- Thymidine => dTMP. ATP + Thymidine <=> ADP + dTMP (R01567, EC 2.7.1.21). Catalysed by thymidine kinase: FLP23_00915.
- Thymidine <=> Thymine. Thymidine + Orthophosphate <=> Thymine + 2-Deoxy-D-ribose 1-phosphate (R01570, EC 2.4.2.4). Catalysed by thymidine phosphorylase: FLP23_00640.
- dTTP => dTMP. dTTP + H2O <=> dTMP + Diphosphate (R11323, EC 3.6.1.-). Catalysed by nucleoside triphosphate pyrophosphatase: FLP23_00580.
- Adenosine <=> Adenine. Adenosine + Orthophosphate <=> Adenine + alpha-D-Ribose 1-phosphate (R01561, EC 2.4.2.1). Catalysed by purine-nucleoside phosphorylase: FLP23_00610.
- Xanthine => Xanthosine 5'-phosphate. Xanthosine 5'-phosphate + Diphosphate <=> Xanthine + 5-Phospho-alpha-D-ribose 1-diphosphate (R02142, EC 2.4.2.8). Catalysed by hypoxanthine phosphoribosyltransferase: hpt.
- Xanthosine 5'-phosphate => Xanthosine. Xanthosine 5'-phosphate + H2O <=> Xanthosine + Orthophosphate (R02719, EC 3.1.3.5). Catalysed by 5'-nucleotidase: FLP23_03250.
- Xanthosine <=> Xanthine. Xanthosine + Orthophosphate <=> Xanthine + alpha-D-Ribose 1-phosphate (R02297, EC 2.4.2.1). Catalysed by purine-nucleoside phosphorylase: FLP23_00610.
- UTP => UMP. UTP + H2O <=> UMP + Diphosphate (R00662, EC 3.6.1.-). Catalysed by nucleoside triphosphate pyrophosphatase: FLP23_00580.
- CTP => CMP. CTP + H2O <=> CMP + Diphosphate (R00515, EC 3.6.1.-). Catalysed by nucleoside triphosphate pyrophosphatase: FLP23_00580.
- XTP => Xanthosine 5'-phosphate. XTP + H2O <=> Xanthosine 5'-phosphate + Diphosphate (R02720, EC 3.6.1.66). Catalysed by XTP/dITP diphosphohydrolase: rdgB (FLP23_10920).
- dIDP <=> dITP. ATP + dIDP <=> ADP + dITP (R03530, EC 2.7.4.6). Catalysed by nucleoside-diphosphate kinase: FLP23_06730.
- dITP => 2'-Deoxyinosine 5'-phosphate. dITP + H2O <=> 2'-Deoxyinosine 5'-phosphate + Diphosphate (R03531, EC 3.6.1.66). Catalysed by XTP/dITP diphosphohydrolase: rdgB.
- 2'-Deoxyinosine 5'-phosphate => Deoxyinosine. 2'-Deoxyinosine 5'-phosphate + H2O <=> Deoxyinosine + Orthophosphate (R12958, EC 3.1.3.5). Catalysed by 5'-nucleotidase: FLP23_03250.
- Deoxyinosine <=> Hypoxanthine. Deoxyinosine + Orthophosphate <=> Hypoxanthine + 2-Deoxy-D-ribose 1-phosphate (R02748, EC 2.4.2.1). Catalysed by purine-nucleoside phosphorylase: FLP23_00610.
- IDP <=> ITP. ATP + IDP <=> ADP + ITP (R00722, EC 2.7.4.6). Catalysed by nucleoside-diphosphate kinase: FLP23_06730.
- dAMP <=> dADP. ATP + dAMP <=> ADP + dADP (R01547, EC 2.7.4.3). Catalysed by adenylate kinase: FLP23_04095.
- dAMP => Deoxyadenosine. dAMP + H2O <=> Deoxyadenosine + Orthophosphate (R02088, EC 3.1.3.5). Catalysed by 5'-nucleotidase: FLP23_03250.
- Deoxyadenosine => Deoxyinosine. Deoxyadenosine + H2O <=> Deoxyinosine + Ammonia (R02556, EC 3.5.4.4). Catalysed by adenosine deaminase: FLP23_00630.
- Deoxyadenosine <=> Adenine. Deoxyadenosine + Orthophosphate <=> Adenine + 2-Deoxy-D-ribose 1-phosphate (R02557, EC 2.4.2.1). Catalysed by purine-nucleoside phosphorylase: FLP23_00610.

[Modules complete in this genome]
- Adenine ribonucleotide biosynthesis, IMP => ADP,ATP (M00049)
- Guanine ribonucleotide biosynthesis, IMP => GDP,GTP (M00050)
- Pyrimidine ribonucleotide biosynthesis, UMP => UDP/UTP,CDP/CTP (M00052)
- Deoxyribonucleotide biosynthesis, ADP/GDP/CDP/UDP => dATP/dGTP/dCTP/dUTP (M00053)
- Pyrimidine deoxyribonucleotide biosynthesis, UDP => dTTP (M00938)
